Biosynthesis of Siderophore Group Nonribosomal Peptides (SMP0379065)

Organism: Escherichia coli 042
Category: Metabolite Pathway / Metabolic
Propagated by homology from SMP0000783

Summary:
2,3-Dihydroxybenzoate is created from chorismate through isochorismate and 2,3-dihydroxy-2,3-dihydrobenzoate. The biosynthesis of 2,3-dihydroxybenzoate starts from chorismate being converted into isochorismate through isochorismate synthase entC. The N-terminal isochorismate lyase domain of EntB adds hydrogen to the pyruvate group of isochorismate to create 2,3-dihydro-2,3-dihydroxybenzoate. this latter compound to 2,3-dihydroxybenzoate is then converted by the catalyzation of EntA dehydrogenase. This compound then interacts with L-serine and ATP through the enterobactin synthase protein complex resulting in the production of enterobactin. Enterobactin is exported into the periplasmic space through the enterobactin exporter entS. Enterobactin is then exported into the environment through the outer membrane protein TolC. In the environment, enterobactin reacts with iron to produce ferric enterobactin. It is then imported into the periplasmic space through a ferric enterobactin outer membrane transport complex. Ferric enterobactin continues it's journey and enters the cytoplasm via a ferric enterobactin ABC transporter. Once inside the cytoplasm, ferric enterobactin spontaneously releases the iron ion from the enterobactin. Alternatively, it can react with water through an enterochelin esterase resulting in the release of 2,3-dihydroxybenzoylserine, Fe3+, and hydrogen ions.

References:
PMID 2536681, PMID 8655506, PMID 9795253, PMID 2521621, PMID 2139796, PMID 2521622, PMID 2974033, PMID 9278503, PMID 16738553, PMID 21166461, PMID 2533240, PMID 2526281, PMID 8905232, PMID 1826089, PMID 3040679, PMID 2525505